Pathway: Metabolic pathways - Microbacterium binotii (part 4 of 7)
KEGG pathway mbin01100
Organism: Microbacterium binotii (Prokaryotes > Bacteria > Actinomycetota > Microbacterium)
Projected from a reference pathway through KEGG orthologs, so not all of it need apply to this organism.
Only part of this genome's gene assignments is listed here.

Fatty acid biosynthesis, initiation (module M00082, partly present):
(1) Acetyl-CoA <=> Malonyl-CoA. ATP + Acetyl-CoA + HCO3- <=> ADP + Orthophosphate + Malonyl-CoA (R00742, EC 6.4.1.2). Catalysed by acetyl-CoA/propionyl-CoA/long-chain acyl-CoA carboxylase, biotin carboxylase, biotin carboxyl carrier protein: LXM64_12170.
(2) Malonyl-CoA <=> Malonyl-[acyl-carrier protein]. Malonyl-CoA + Acyl-carrier protein <=> CoA + Malonyl-[acyl-carrier protein] (R01626, EC 2.3.1.39). Catalysed by [acyl-carrier-protein] S-malonyltransferase: LXM64_09265.
(3) From the substrate of step 1: Acetyl-CoA <=> Acetyl-[acyl-carrier protein]. Reaction R01624.
(4) Acetyl-[acyl-carrier protein] + Malonyl-[acyl-carrier protein] <=> Acetoacetyl-[acp]. Acetyl-[acyl-carrier protein] + Malonyl-[acyl-carrier protein] <=> Acetoacetyl-[acp] + CO2 + Acyl-carrier protein (R04355, EC 2.3.1.179). Catalysed by 3-oxoacyl-[acyl-carrier-protein] synthase II: LXM64_09280.
* Alternative to steps 3-4: Acetyl-CoA + Malonyl-[acyl-carrier protein] <=> Acetoacetyl-[acp]. Acetyl-CoA + Malonyl-[acyl-carrier protein] <=> Acetoacetyl-[acp] + CoA + CO2 (R10707, EC 2.3.1.180). Catalysed by 3-oxoacyl-[acyl-carrier-protein] synthase III: LXM64_09270.

Molybdenum cofactor biosynthesis, GTP => molybdenum cofactor (module M00880, partly present):
(1) GTP <=> (8S)-3',8-Cyclo-7,8-dihydroguanosine 5'-triphosphate. GTP + S-Adenosyl-L-methionine + Reduced acceptor <=> (8S)-3',8-Cyclo-7,8-dihydroguanosine 5'-triphosphate + 5'-Deoxyadenosine + L-Methionine + Acceptor (R09394, EC 4.1.99.22). Catalysed by GTP 3',8-cyclase: moaA (LXM64_04310).
(2) (8S)-3',8-Cyclo-7,8-dihydroguanosine 5'-triphosphate <=> Precursor Z. (8S)-3',8-Cyclo-7,8-dihydroguanosine 5'-triphosphate + H2O <=> Precursor Z + Diphosphate (R11372, EC 4.6.1.17). Catalysed by cyclic pyranopterin monophosphate synthase: moaC (LXM64_04240).
(3) Precursor Z <=> Molybdopterin. Precursor Z + 2 Thiocarboxy-[sulfur-carrier protein] <=> Molybdopterin + 2 Sulfur-carrier protein (R09395, EC 2.8.1.12). Catalysed by molybdopterin synthase catalytic subunit: LXM64_04220.
(4) Molybdopterin <=> Adenylated molybdopterin. Reaction R09726.
(5) Adenylated molybdopterin <=> Molybdoenzyme molybdenum cofactor. Adenylated molybdopterin + Molybdate <=> Molybdoenzyme molybdenum cofactor + AMP + H2O (R09735, EC 2.10.1.1). Catalysed by molybdopterin molybdotransferase: LXM64_04245.

Proline metabolism (module M00972, partly present):
(1) L-Ornithine <=> L-Glutamate 5-semialdehyde. L-Ornithine + 2-Oxoglutarate <=> L-Glutamate 5-semialdehyde + L-Glutamate (R00667, EC 2.6.1.13). Catalysed by ornithine--oxo-acid transaminase: rocD (LXM64_14115).
(2) L-Glutamate 5-semialdehyde <=> (S)-1-Pyrroline-5-carboxylate. L-Glutamate 5-semialdehyde <=> (S)-1-Pyrroline-5-carboxylate + H2O (R03314). Non-enzymatic.
(3) (S)-1-Pyrroline-5-carboxylate <=> L-Proline. L-Proline + NAD+ <=> (S)-1-Pyrroline-5-carboxylate + NADH + H+ (R01248, EC 1.5.1.2). Catalysed by pyrroline-5-carboxylate reductase: proC. Alternatively: Reaction R01251 (proC), as in step 4 of module M00015.
(4) L-Proline <=> (S)-1-Pyrroline-5-carboxylate. Reaction R01253 (LXM64_14135), as in step 1 of module M00970.

Adenine ribonucleotide degradation, AMP => Urate (module M00958, partly present):
(1) AMP <=> IMP. Reaction R00181.
(2) IMP <=> Inosine. IMP + H2O <=> Inosine + Orthophosphate (R01126, EC 3.1.3.5). Catalysed by 5'-nucleotidase: LXM64_15155.
(3) From the substrate of step 1: AMP <=> Adenosine. AMP + H2O <=> Adenosine + Orthophosphate (R00183, EC 3.1.3.5). Catalysed by 5'-nucleotidase: LXM64_15155.
(4) Adenosine <=> Inosine. Adenosine + H2O <=> Inosine + Ammonia (R01560, EC 3.5.4.4). Catalysed by adenosine deaminase: add (LXM64_11120), LXM64_12240.
(5) Inosine <=> Hypoxanthine. Inosine + Orthophosphate <=> Hypoxanthine + alpha-D-Ribose 1-phosphate (R01863, EC 2.4.2.1). Catalysed by purine-nucleoside phosphorylase: LXM64_12180.
(6) Hypoxanthine <=> Xanthine. Reaction R01768 or R01769.
(7) Xanthine <=> Urate. Reaction R02103 or R02107.

Phenylalanine biosynthesis, chorismate => phenylpyruvate => phenylalanine (module M00024, partly present):
(1) Chorismate <=> Prephenate (R01715, EC 5.4.99.5). Catalysed by chorismate mutase: LXM64_00470.
(2) Prephenate <=> Phenylpyruvate. Prephenate <=> Phenylpyruvate + H2O + CO2 (R01373, EC 4.2.1.51). Catalysed by prephenate dehydratase: pheA (LXM64_13865).
(3) Phenylpyruvate <=> L-Phenylalanine. L-Phenylalanine + 2-Oxoglutarate <=> Phenylpyruvate + L-Glutamate (R00694, EC 2.6.1.1, 2.6.1.9). Catalysed by aspartate aminotransferase: LXM64_03885; histidinol-phosphate aminotransferase: LXM64_10810, LXM64_15660.

Tyrosine biosynthesis, chorismate => HPP => tyrosine (module M00025, partly present):
(1) Chorismate <=> Prephenate. Reaction R01715 (LXM64_00470), as in step 1 of module M00024.
(2) Prephenate <=> 3-(4-Hydroxyphenyl)pyruvate. Prephenate + NAD+ <=> 3-(4-Hydroxyphenyl)pyruvate + CO2 + NADH + H+ (R01728, EC 1.3.1.12). Catalysed by prephenate dehydrogenase: LXM64_10475.
(3) 3-(4-Hydroxyphenyl)pyruvate <=> L-Tyrosine. L-Tyrosine + 2-Oxoglutarate <=> 3-(4-Hydroxyphenyl)pyruvate + L-Glutamate (R00734, EC 2.6.1.1, 2.6.1.9). Catalysed by aspartate aminotransferase: LXM64_03885; histidinol-phosphate aminotransferase: LXM64_10810, LXM64_15660.

Coenzyme M biosynthesis (module M00358, partly present):
(1) Phosphoenolpyruvate <=> (2R)-O-Phospho-3-sulfolactate. Reaction R07476.
(2) (2R)-O-Phospho-3-sulfolactate <=> (2R)-3-Sulfolactate. (2R)-O-Phospho-3-sulfolactate + H2O <=> (2R)-3-Sulfolactate + Orthophosphate (R05789, EC 3.1.3.71). Catalysed by 2-phosphosulfolactate phosphatase: LXM64_02420.
(3) (2R)-3-Sulfolactate <=> 3-Sulfopyruvate. (2R)-3-Sulfolactate + NAD+ <=> 3-Sulfopyruvate + NADH + H+ (R07136, EC 1.1.1.37). Catalysed by malate dehydrogenase: LXM64_01260.
(4) 3-Sulfopyruvate <=> Sulfoacetaldehyde. 3-Sulfopyruvate <=> Sulfoacetaldehyde + CO2 (R05774, EC 4.1.1.79). Catalysed by sulfopyruvate decarboxylase subunit alpha: LXM64_00810; sulfopyruvate decarboxylase subunit beta: LXM64_00805.
(5) Sulfoacetaldehyde <=> Coenzyme M. Reaction R09153.

Methionine degradation (module M00035, partly present):
(1) L-Methionine <=> S-Adenosyl-L-methionine. Orthophosphate + Diphosphate + S-Adenosyl-L-methionine <=> ATP + L-Methionine + H2O (R00177, EC 2.5.1.6). Catalysed by S-adenosylmethionine synthetase: metK (LXM64_08580).
(2) S-Adenosyl-L-methionine <=> S-Adenosyl-L-homocysteine. Reaction R04858.
(3) S-Adenosyl-L-homocysteine <=> L-Homocysteine. S-Adenosyl-L-homocysteine + H2O <=> Adenosine + L-Homocysteine (R00192, EC 3.13.2.1). Catalysed by adenosylhomocysteinase: LXM64_15895.
(4) L-Serine + L-Homocysteine <=> L-Cystathionine. L-Serine + L-Homocysteine <=> L-Cystathionine + H2O (R01290, EC 4.2.1.22). Catalysed by cystathionine beta-synthase: LXM64_13485.

C1-unit interconversion, prokaryotes (module M00140, partly present):
(1) Tetrahydrofolate <=> 5,10-Methylenetetrahydrofolate. 5,10-Methylenetetrahydrofolate + Glycine + H2O <=> Tetrahydrofolate + L-Serine (R00945, EC 2.1.2.1). Catalysed by glycine hydroxymethyltransferase: LXM64_12470.
(2) 5,10-Methylenetetrahydrofolate <=> 5,10-Methenyltetrahydrofolate. 5,10-Methylenetetrahydrofolate + NADP+ <=> 5,10-Methenyltetrahydrofolate + NADPH (R01220, EC 1.5.1.5). Catalysed by methylenetetrahydrofolate dehydrogenase (NADP+) / methenyltetrahydrofolate cyclohydrolase: LXM64_12465.
(3) 5,10-Methenyltetrahydrofolate <=> 10-Formyltetrahydrofolate. 5,10-Methenyltetrahydrofolate + H2O <=> 10-Formyltetrahydrofolate + H+ (R01655, EC 3.5.4.9). Catalysed by methylenetetrahydrofolate dehydrogenase (NADP+) / methenyltetrahydrofolate cyclohydrolase: LXM64_12465.
(4) 10-Formyltetrahydrofolate <=> Tetrahydrofolate. Reaction R00943.

Isoleucine biosynthesis, pyruvate => 2-oxobutanoate (module M00535, partly present):
(1) Pyruvate <=> (R)-2-Methylmalate. Reaction R07399.
(2) (R)-2-Methylmalate <=> 2-Methylmaleate. (R)-2-Methylmalate <=> 2-Methylmaleate + H2O (R03896, EC 4.2.1.35). Catalysed by 3-isopropylmalate/(R)-2-methylmalate dehydratase large subunit: leuC; 3-isopropylmalate/(R)-2-methylmalate dehydratase small subunit: leuD.
(3) 2-Methylmaleate <=> D-erythro-3-Methylmalate. 2-Methylmaleate + H2O <=> D-erythro-3-Methylmalate (R03898, EC 4.2.1.35). Catalysed by 3-isopropylmalate/(R)-2-methylmalate dehydratase large subunit: leuC; 3-isopropylmalate/(R)-2-methylmalate dehydratase small subunit: leuD.
(4) D-erythro-3-Methylmalate <=> 2-Oxobutanoate. 2-Oxobutanoate + CO2 + NADH + H+ <=> D-erythro-3-Methylmalate + NAD+ (R00994, EC 1.1.1.85). Catalysed by 3-isopropylmalate dehydrogenase: LXM64_07210.

Galactofuranan biosynthesis, decaprenyl phosphate + UDP-GlcNAc (+ dTDP-Rha/UDP-Galf) => GL-5 (module M00888, partly present):
(1) Decaprenol phosphate + UDP-N-acetyl-D-glucosamine <=> GlcNAc-pyrophosphoryldecaprenol. UDP-N-acetyl-D-glucosamine + Decaprenol phosphate <=> UMP + GlcNAc-pyrophosphoryldecaprenol (R12075, EC 2.7.8.35). Catalysed by UDP-GlcNAc:undecaprenyl-phosphate/decaprenyl-phosphate GlcNAc-1-phosphate transferase: LXM64_11495.
(2) GlcNAc-pyrophosphoryldecaprenol + dTDP-L-rhamnose <=> Rhamnosyl-N-acetyl-glucosaminyl-decaprenyl diphosphate. Reaction R12077.
(3) Rhamnosyl-N-acetyl-glucosaminyl-decaprenyl diphosphate + UDP-alpha-D-galactofuranose <=> Glycolipid 3. UDP-alpha-D-galactofuranose + Rhamnosyl-N-acetyl-glucosaminyl-decaprenyl diphosphate <=> UDP + Glycolipid 3 (R12078, EC 2.4.1.287). Catalysed by rhamnopyranosyl-N-acetylglucosaminyl-diphospho-decaprenol beta-1,3/1,4-galactofuranosyltransferase: LXM64_11980.
(4) Glycolipid 3 <=> Glycolipid 4. UDP-alpha-D-galactofuranose + Glycolipid 3 <=> UDP + Glycolipid 4 (R12079, EC 2.4.1.287). Catalysed by rhamnopyranosyl-N-acetylglucosaminyl-diphospho-decaprenol beta-1,3/1,4-galactofuranosyltransferase: LXM64_11980.
(5) Glycolipid 4 <=> Glycolipid 5. Reaction R12080.

Toluene degradation, toluene => benzoate (module M00538, partly present):
(1) Toluene <=> Benzyl alcohol. Reaction R02550.
(2) Benzyl alcohol <=> Benzaldehyde. Benzyl alcohol + NAD+ <=> Benzaldehyde + NADH + H+ (R01763, EC 1.1.1.90). Catalysed by aryl-alcohol dehydrogenase: LXM64_00635, LXM64_14805.
(3) Benzaldehyde <=> Benzoate. Benzaldehyde + NAD+ + H2O <=> Benzoate + NADH + H+ (R01419, EC 1.2.1.28). Catalysed by benzaldehyde dehydrogenase (NAD): LXM64_14855.

Guanine ribonucleotide degradation, GMP => Urate (module M00959, partly present):
(1) GMP <=> Guanosine. GMP + H2O <=> Guanosine + Orthophosphate (R01227, EC 3.1.3.5). Catalysed by 5'-nucleotidase: LXM64_15155.
(2) Guanosine <=> Guanine. Guanosine + Orthophosphate <=> Guanine + alpha-D-Ribose 1-phosphate (R02147, EC 2.4.2.1). Catalysed by purine-nucleoside phosphorylase: LXM64_12180.
(3) Guanine <=> Xanthine. Reaction R01676.
(4) Xanthine <=> Urate. Reaction R02103 or R02107.

Further reactions:
* Acetoacetyl-[acp] <=> (3R)-3-Hydroxybutanoyl-[acyl-carrier protein]. (3R)-3-Hydroxybutanoyl-[acyl-carrier protein] + NADP+ <=> Acetoacetyl-[acp] + NADPH + H+ (R04533, EC 1.1.1.100). Catalysed by 3-oxoacyl-[acyl-carrier protein] reductase: LXM64_05715, LXM64_08260.
* Butyryl-[acp] + Malonyl-[acyl-carrier protein] <=> 3-Oxohexanoyl-[acp]. Butyryl-[acp] + Malonyl-[acyl-carrier protein] <=> 3-Oxohexanoyl-[acp] + CO2 + Acyl-carrier protein (R04952, EC 2.3.1.179). Catalysed by 3-oxoacyl-[acyl-carrier-protein] synthase II: LXM64_09280.
* 3-Oxohexanoyl-[acp] <=> (3R)-3-Hydroxyhexanoyl-[acyl-carrier protein]. (3R)-3-Hydroxyhexanoyl-[acyl-carrier protein] + NADP+ <=> 3-Oxohexanoyl-[acp] + NADPH + H+ (R04953, EC 1.1.1.100). Catalysed by 3-oxoacyl-[acyl-carrier protein] reductase: LXM64_05715, LXM64_08260.
* Hexanoyl-[acp] + Malonyl-[acyl-carrier protein] <=> 3-Oxooctanoyl-[acp]. Hexanoyl-[acp] + Malonyl-[acyl-carrier protein] <=> 3-Oxooctanoyl-[acp] + CO2 + Acyl-carrier protein (R04957, EC 2.3.1.179). Catalysed by 3-oxoacyl-[acyl-carrier-protein] synthase II: LXM64_09280.
* 3-Oxooctanoyl-[acp] <=> (3R)-3-Hydroxyoctanoyl-[acyl-carrier protein]. (3R)-3-Hydroxyoctanoyl-[acyl-carrier protein] + NADP+ <=> 3-Oxooctanoyl-[acp] + NADPH + H+ (R04536, EC 1.1.1.100). Catalysed by 3-oxoacyl-[acyl-carrier protein] reductase: LXM64_05715, LXM64_08260.
* Octanoyl-[acp] + Malonyl-[acyl-carrier protein] <=> 3-Oxodecanoyl-[acp]. Octanoyl-[acp] + Malonyl-[acyl-carrier protein] <=> 3-Oxodecanoyl-[acp] + CO2 + Acyl-carrier protein (R04960, EC 2.3.1.179). Catalysed by 3-oxoacyl-[acyl-carrier-protein] synthase II: LXM64_09280.
* 3-Oxodecanoyl-[acp] <=> (3R)-3-Hydroxydecanoyl-[acyl-carrier protein]. (3R)-3-Hydroxydecanoyl-[acyl-carrier protein] + NADP+ <=> 3-Oxodecanoyl-[acp] + NADPH (R04534, EC 1.1.1.100). Catalysed by 3-oxoacyl-[acyl-carrier protein] reductase: LXM64_05715, LXM64_08260.
* Decanoyl-[acp] + Malonyl-[acyl-carrier protein] <=> 3-Oxododecanoyl-[acp]. Decanoyl-[acp] + Malonyl-[acyl-carrier protein] <=> 3-Oxododecanoyl-[acp] + CO2 + Acyl-carrier protein (R04963, EC 2.3.1.179). Catalysed by 3-oxoacyl-[acyl-carrier-protein] synthase II: LXM64_09280.
* 3-Oxododecanoyl-[acp] <=> (3R)-3-Hydroxydodecanoyl-[acyl-carrier protein]. (3R)-3-Hydroxydodecanoyl-[acyl-carrier protein] + NADP+ <=> 3-Oxododecanoyl-[acp] + NADPH + H+ (R04964, EC 1.1.1.100). Catalysed by 3-oxoacyl-[acyl-carrier protein] reductase: LXM64_05715, LXM64_08260.
* Dodecanoyl-[acyl-carrier protein] + Malonyl-[acyl-carrier protein] <=> 3-Oxotetradecanoyl-[acp]. Dodecanoyl-[acyl-carrier protein] + Malonyl-[acyl-carrier protein] <=> 3-Oxotetradecanoyl-[acp] + CO2 + Acyl-carrier protein (R04726, EC 2.3.1.179). Catalysed by 3-oxoacyl-[acyl-carrier-protein] synthase II: LXM64_09280.
* 3-Oxotetradecanoyl-[acp] <=> (3R)-3-Hydroxytetradecanoyl-[acyl-carrier protein]. (3R)-3-Hydroxytetradecanoyl-[acyl-carrier protein] + NADP+ <=> 3-Oxotetradecanoyl-[acp] + NADPH + H+ (R04566, EC 1.1.1.100). Catalysed by 3-oxoacyl-[acyl-carrier protein] reductase: LXM64_05715, LXM64_08260.
* Tetradecanoyl-[acp] + Malonyl-[acyl-carrier protein] <=> 3-Oxohexadecanoyl-[acp]. Tetradecanoyl-[acp] + Malonyl-[acyl-carrier protein] <=> 3-Oxohexadecanoyl-[acp] + CO2 + Acyl-carrier protein (R04968, EC 2.3.1.179). Catalysed by 3-oxoacyl-[acyl-carrier-protein] synthase II: LXM64_09280.
* 3-Oxohexadecanoyl-[acp] <=> (3R)-3-Hydroxypalmitoyl-[acyl-carrier protein]. (3R)-3-Hydroxypalmitoyl-[acyl-carrier protein] + NADP+ <=> 3-Oxohexadecanoyl-[acp] + NADPH + H+ (R04543, EC 1.1.1.100). Catalysed by 3-oxoacyl-[acyl-carrier protein] reductase: LXM64_05715, LXM64_08260.
* 3-Hydroxypropionyl-CoA <=> Propenoyl-CoA. 3-Hydroxypropionyl-CoA <=> Propenoyl-CoA + H2O (R03045, EC 4.2.1.17). Catalysed by enoyl-CoA hydratase: LXM64_14165.
* Propanoyl-CoA <=> (S)-Methylmalonyl-CoA. ATP + Propanoyl-CoA + HCO3- <=> ADP + Orthophosphate + (S)-Methylmalonyl-CoA (R01859, EC 6.4.1.3). Catalysed by acetyl-CoA/propionyl-CoA/long-chain acyl-CoA carboxylase, biotin carboxylase, biotin carboxyl carrier protein: LXM64_12170; propionyl-CoA/long-chain acyl-CoA carboxylase carboxyl transferase subunit: LXM64_12135.
* Succinate semialdehyde <=> 4-Hydroxybutanoic acid. 4-Hydroxybutanoic acid + NADP+ <=> Succinate semialdehyde + H+ + NADPH (R09281, EC 1.1.1.-). Catalysed by succinate semialdehyde reductase (NADPH): LXM64_14080.
* Catechol <=> 2-Hydroxymuconate semialdehyde. Catechol + Oxygen <=> 2-Hydroxymuconate semialdehyde (R00816, EC 1.13.11.2). Catalysed by catechol 2,3-dioxygenase: LXM64_01880; catechol 2,3-dioxygenase: LXM64_09805.
* Acetaldehyde <=> Acetyl-CoA. Acetaldehyde + CoA + NAD+ <=> Acetyl-CoA + NADH + H+ (R00228, EC 1.2.1.10). Catalysed by acetaldehyde dehydrogenase / alcohol dehydrogenase: adhE (LXM64_07180).
* 4-Methylcatechol <=> 2-Hydroxy-5-methyl-cis,cis-muconic semialdehyde. 4-Methylcatechol + Oxygen <=> 2-Hydroxy-5-methyl-cis,cis-muconic semialdehyde (R05295, EC 1.13.11.2). Catalysed by catechol 2,3-dioxygenase: LXM64_01880; catechol 2,3-dioxygenase: LXM64_09805.
* OPC8-CoA <=> trans-2-Enoyl-OPC8-CoA. OPC8-CoA + FAD <=> trans-2-Enoyl-OPC8-CoA + FADH2 (R07888, EC 1.3.3.6). Catalysed by acyl-CoA oxidase: LXM64_01240.
* 3-Oxo-OPC8-CoA <=> OPC6-CoA. OPC6-CoA + Acetyl-CoA <=> CoA + 3-Oxo-OPC8-CoA (R07891, EC 2.3.1.16). Catalysed by acetyl-CoA acyltransferase: LXM64_08985, LXM64_14170.
* OPC6-CoA <=> trans-2-Enoyl-OPC6-CoA. OPC6-CoA + FAD <=> trans-2-Enoyl-OPC6-CoA + FADH2 (R07892, EC 1.3.3.6). Catalysed by acyl-CoA oxidase: LXM64_01240.
* 3-Oxo-OPC6-CoA <=> OPC4-CoA. OPC4-CoA + Acetyl-CoA <=> CoA + 3-Oxo-OPC6-CoA (R07895, EC 2.3.1.16). Catalysed by acetyl-CoA acyltransferase: LXM64_08985, LXM64_14170.
* OPC4-CoA <=> trans-2-Enoyl-OPC4-CoA. OPC4-CoA + FAD <=> trans-2-Enoyl-OPC4-CoA + FADH2 (R07896, EC 1.3.3.6). Catalysed by acyl-CoA oxidase: LXM64_01240.
* 3-Oxo-OPC4-CoA <=> (+)-7-Isojasmonic acid CoA. (+)-7-Isojasmonic acid CoA + Acetyl-CoA <=> CoA + 3-Oxo-OPC4-CoA (R07899, EC 2.3.1.16). Catalysed by acetyl-CoA acyltransferase: LXM64_08985, LXM64_14170.
* 2-Oxoglutarate <=> L-Glutamate. L-Glutamate + NADP+ + H2O <=> 2-Oxoglutarate + Ammonia + NADPH + H+ (R00248, EC 1.4.1.13, 1.4.1.4). Catalysed by glutamate dehydrogenase (NADP+): gdhA (LXM64_05815); glutamate synthase (NADPH) large chain: gltB (LXM64_08500); glutamate synthase (NADPH) small chain: LXM64_08495.
* D-Erythrose 4-phosphate + Glycerone phosphate <=> Sedoheptulose 1,7-bisphosphate. Sedoheptulose 1,7-bisphosphate <=> Glycerone phosphate + D-Erythrose 4-phosphate (R01829, EC 4.1.2.13). Catalysed by fructose-bisphosphate aldolase, class II: fbaA, LXM64_13315.
* 5'-Methylthioadenosine <=> 5-Methylthio-D-ribose. 5'-Methylthioadenosine + H2O <=> Adenine + 5-Methylthio-D-ribose (R01401, EC 3.2.2.9). Catalysed by adenosylhomocysteine nucleosidase: LXM64_03125.
* Chorismate <=> 2-Amino-2-deoxyisochorismate. 2-Amino-2-deoxyisochorismate + L-Glutamate <=> Chorismate + L-Glutamine (R08956, EC 2.6.1.86). Catalysed by 2-amino-4-deoxychorismate synthase: LXM64_11335.
* Dolichyl phosphate D-mannose + [Protein]-L-serine <=> (Man)1 (Ser/Thr)1. Dolichyl phosphate D-mannose + [Protein]-L-serine <=> Dolichyl phosphate + G13027 (R07620, EC 2.4.1.109). Catalysed by dolichyl-phosphate-mannose-protein mannosyltransferase: LXM64_05590.
* 5-Aminopentanoate <=> 5-Oxopentanoate. 5-Aminopentanoate + 2-Oxoglutarate <=> 5-Oxopentanoate + L-Glutamate (R02274, EC 2.6.1.48). Catalysed by 4-aminobutyrate aminotransferase / (S)-3-amino-2-methylpropionate transaminase / 5-aminovalerate transaminase: gabT.
* 5-Oxopentanoate <=> Glutarate. 5-Oxopentanoate + NAD+ + H2O <=> Glutarate + NADH + H+ (R02401, EC 1.2.1.20). Catalysed by succinate-semialdehyde dehydrogenase / glutarate-semialdehyde dehydrogenase: LXM64_03975, LXM64_12420.
* Glutaryl-CoA <=> Crotonoyl-CoA. Glutaryl-CoA + Electron-transferring flavoprotein <=> Crotonoyl-CoA + Reduced electron-transferring flavoprotein + CO2 (R02488, EC 1.3.8.6). Catalysed by glutaryl-CoA dehydrogenase: LXM64_12630, LXM64_14105, LXM64_14715.
* D-Glycerate <=> 2-Phospho-D-glycerate. D-Glycerate + ATP <=> 2-Phospho-D-glycerate + ADP (R08572, EC 2.7.1.165). Catalysed by glycerate 2-kinase: LXM64_01990.
* 2-Phosphoglycolate <=> Glycolate. 2-Phosphoglycolate + H2O <=> Glycolate + Orthophosphate (R01334, EC 3.1.3.18). Catalysed by phosphoglycolate phosphatase: LXM64_00260.
* Glycolate + Oxygen <=> Glyoxylate + Hydrogen peroxide (R00475, EC 1.1.3.15). Catalysed by glycolate dehydrogenase FAD-linked subunit: LXM64_12490.
* Malonyl-[acp] methyl ester <=> 3-Ketoglutaryl-[acp] methyl ester. Malonyl-[acp] methyl ester + Malonyl-[acyl-carrier protein] <=> 3-Ketoglutaryl-[acp] methyl ester + CO2 + Acyl-carrier protein (R10115, EC 2.3.1.179). Catalysed by 3-oxoacyl-[acyl-carrier-protein] synthase II: LXM64_09280.
* 3-Ketoglutaryl-[acp] methyl ester <=> 3-Hydroxyglutaryl-[acp] methyl ester. 3-Ketoglutaryl-[acp] methyl ester + NADPH + H+ <=> 3-Hydroxyglutaryl-[acp] methyl ester + NADP+ (R10116, EC 1.1.1.100). Catalysed by 3-oxoacyl-[acyl-carrier protein] reductase: LXM64_05715, LXM64_08260.
* Glutaryl-[acp] methyl ester <=> 3-Ketopimeloyl-[acp] methyl ester. Glutaryl-[acp] methyl ester + Malonyl-[acyl-carrier protein] <=> 3-Ketopimeloyl-[acp] methyl ester + CO2 + Acyl-carrier protein (R10119, EC 2.3.1.179). Catalysed by 3-oxoacyl-[acyl-carrier-protein] synthase II: LXM64_09280.
* 3-Ketopimeloyl-[acp] methyl ester <=> 3-Hydroxypimeloyl-[acp] methyl ester. 3-Ketopimeloyl-[acp] methyl ester + NADPH + H+ <=> 3-Hydroxypimeloyl-[acp] methyl ester + NADP+ (R10120, EC 1.1.1.100). Catalysed by 3-oxoacyl-[acyl-carrier protein] reductase: LXM64_05715, LXM64_08260.
* Uridine <=> alpha-D-Ribose 1-phosphate. Uridine + Orthophosphate <=> Uracil + alpha-D-Ribose 1-phosphate (R01876, EC 2.4.2.3). Catalysed by uridine phosphorylase: LXM64_00860.
* D-Ribulose 1-phosphate <=> Glycerone phosphate. D-Ribulose 1-phosphate <=> Glycerone phosphate + Glycolaldehyde (R12696, EC 4.1.2.17). Catalysed by L-fuculose-phosphate aldolase: LXM64_02115.
* 4-Amino-5-hydroxymethyl-2-methylpyrimidine diphosphate + 2-(2-Carboxy-4-methylthiazol-5-yl)ethyl phosphate <=> Thiamin monophosphate. 4-Amino-5-hydroxymethyl-2-methylpyrimidine diphosphate + 2-(2-Carboxy-4-methylthiazol-5-yl)ethyl phosphate <=> Thiamin monophosphate + Diphosphate + CO2 (R10712, EC 2.5.1.3). Catalysed by thiamine-phosphate pyrophosphorylase: thiE; hydroxymethylpyrimidine kinase / phosphomethylpyrimidine kinase / thiamine-phosphate diphosphorylase: thiD.
* Thiamin monophosphate <=> Thiamin diphosphate. ATP + Thiamin monophosphate <=> ADP + Thiamin diphosphate (R00617, EC 2.7.4.16). Catalysed by thiamine-monophosphate kinase: thiL (LXM64_07475).
* 2-Methoxy-6-all-trans-polyprenyl-1,4-benzoquinol <=> 5-Methoxy-2-methyl-3-(all-trans-polyprenyl)benzene-1,4-diol. S-Adenosyl-L-methionine + 2-Methoxy-6-all-trans-polyprenyl-1,4-benzoquinol <=> S-Adenosyl-L-homocysteine + 5-Methoxy-2-methyl-3-(all-trans-polyprenyl)benzene-1,4-diol (R09737, EC 2.1.1.201). Catalysed by demethylmenaquinone methyltransferase / 2-methoxy-6-polyprenyl-1,4-benzoquinol methylase: LXM64_03365.
* UDP-glucose <=> UDP-glucuronate. UDP-glucose + H2O + 2 NAD+ <=> UDP-glucuronate + 2 NADH + 2 H+ (R00286, EC 1.1.1.22). Catalysed by UDPglucose 6-dehydrogenase: LXM64_13180.
* Xylitol <=> D-Xylulose. Xylitol + NAD+ <=> D-Xylulose + NADH + H+ (R01896, EC 1.1.1.14). Catalysed by L-iditol 2-dehydrogenase: LXM64_14885.
* D-Xylulose <=> D-Xylulose 5-phosphate. ATP + D-Xylulose <=> ADP + D-Xylulose 5-phosphate (R01639, EC 2.7.1.17). Catalysed by xylulokinase: xylB (LXM64_02210).
* 2-(1,2-Epoxy-1,2-dihydrophenyl)acetyl-CoA <=> 2-Oxepin-2(3H)-ylideneacetyl-CoA (R09837, EC 5.3.3.18). Catalysed by 2-(1,2-epoxy-1,2-dihydrophenyl)acetyl-CoA isomerase: LXM64_14245.
* 3-Oxo-5,6-dehydrosuberyl-CoA <=> 5-Carboxy-2-pentenoyl-CoA. 3-Oxo-5,6-dehydrosuberyl-CoA + CoA <=> 5-Carboxy-2-pentenoyl-CoA + Acetyl-CoA (R09839, EC 2.3.1.223). Catalysed by 2-(1,2-epoxy-1,2-dihydrophenyl)acetyl-CoA isomerase: LXM64_14245.
* 5-Carboxy-2-pentenoyl-CoA <=> (3S)-3-Hydroxyadipyl-CoA. 5-Carboxy-2-pentenoyl-CoA + H2O <=> (3S)-3-Hydroxyadipyl-CoA (R06942, EC 4.2.1.17). Catalysed by enoyl-CoA hydratase: LXM64_14165.
* (3S)-3-Hydroxyadipyl-CoA <=> 3-Oxoadipyl-CoA. (3S)-3-Hydroxyadipyl-CoA + NAD+ <=> 3-Oxoadipyl-CoA + NADH + H+ (R06941, EC 1.1.1.157). Catalysed by 3-hydroxybutyryl-CoA dehydrogenase: LXM64_08680.
* 3-Oxoadipyl-CoA <=> Succinyl-CoA. Succinyl-CoA + Acetyl-CoA <=> CoA + 3-Oxoadipyl-CoA (R00829, EC 2.3.1.16). Catalysed by acetyl-CoA acyltransferase: LXM64_08985, LXM64_14170.
* Oxaloacetate <=> L-Aspartate. L-Aspartate + 2-Oxoglutarate <=> Oxaloacetate + L-Glutamate (R00355, EC 2.6.1.1). Catalysed by aspartate aminotransferase: LXM64_03885.
* Pyruvate <=> L-Alanine. L-Alanine + 2-Oxoglutarate <=> Pyruvate + L-Glutamate (R00258, EC 2.6.1.2). Catalysed by alanine-synthesizing transaminase: LXM64_11845.
* (6Z,9Z,12Z,15Z,18Z,21Z)-Tetracosahexaenoyl-CoA => (2E,6Z,9Z,12Z,15Z,18Z,21Z)-Tetracosaheptaenoyl-CoA. (6Z,9Z,12Z,15Z,18Z,21Z)-Tetracosahexaenoyl-CoA + Oxygen <=> (2E,6Z,9Z,12Z,15Z,18Z,21Z)-Tetracosaheptaenoyl-CoA + Hydrogen peroxide (R07934, EC 1.3.3.6). Catalysed by acyl-CoA oxidase: LXM64_01240.
* (6Z,9Z,12Z,15Z,18Z)-Tetracosapentaenoyl-CoA => (2E,6Z,9Z,12Z,15Z,18Z)-Tetracosahexaenoyl-CoA. (6Z,9Z,12Z,15Z,18Z)-Tetracosapentaenoyl-CoA + Oxygen <=> (2E,6Z,9Z,12Z,15Z,18Z)-Tetracosahexaenoyl-CoA + Hydrogen peroxide (R07950, EC 1.3.3.6). Catalysed by acyl-CoA oxidase: LXM64_01240.
* Anthraniloyl-CoA <=> 2-Methylquinolin-4-ol. Anthraniloyl-CoA + 2 Malonyl-CoA <=> 2-Methylquinolin-4-ol + 3 CO2 + 3 CoA (R12049, EC 2.3.1.-). Catalysed by acyl carrier protein: LXM64_09275.
* Indoleglycerol phosphate <=> Indole. Indoleglycerol phosphate <=> Indole + D-Glyceraldehyde 3-phosphate (R02340, EC 4.2.1.20). Catalysed by tryptophan synthase alpha chain: trpA; tryptophan synthase beta chain: trpB.
* Acetate <=> Acetyl-CoA. ATP + Acetate + CoA <=> AMP + Diphosphate + Acetyl-CoA (R00235, EC 6.2.1.1). Catalysed by acetyl-CoA synthetase: LXM64_01310, acs (LXM64_04600), acs (LXM64_05425).
* 2-Amino-3-carboxymuconate semialdehyde <=> 2-Aminomuconate semialdehyde. 2-Amino-3-carboxymuconate semialdehyde <=> 2-Aminomuconate semialdehyde + CO2 (R04323, EC 4.1.1.45). Catalysed by aminocarboxymuconate-semialdehyde decarboxylase: LXM64_01900.
* 5,10-Methylenetetrahydrofolate <=> 5-Methyltetrahydrofolate. 5-Methyltetrahydrofolate + NAD+ <=> 5,10-Methylenetetrahydrofolate + NADH + H+ (R07168, EC 1.5.1.54). Catalysed by methylenetetrahydrofolate reductase (NADH): LXM64_14915.
* 2-Oxo-3-hydroxy-4-phosphobutanoate <=> O-Phospho-4-hydroxy-L-threonine. O-Phospho-4-hydroxy-L-threonine + 2-Oxoglutarate <=> 2-Oxo-3-hydroxy-4-phosphobutanoate + L-Glutamate (R05085, EC 2.6.1.52). Catalysed by phosphoserine aminotransferase: serC.
* Pyridoxine phosphate <=> Pyridoxal phosphate. Pyridoxine phosphate + Oxygen <=> Hydrogen peroxide + Pyridoxal phosphate (R00278, EC 1.4.3.5). Catalysed by pyridoxamine 5'-phosphate oxidase: LXM64_02990, LXM64_12435.
* Thiamin monophosphate <=> Thiamine. Thiamin monophosphate + H2O <=> Thiamine + Orthophosphate (R02135, EC 3.1.3.100). Catalysed by ribosome biogenesis GTPase / thiamine phosphate phosphatase: rsgA (LXM64_11795).
* L-Threonine <=> 2-Oxobutanoate. L-Threonine <=> 2-Oxobutanoate + Ammonia (R00996, EC 4.3.1.19). Catalysed by threonine dehydratase: ilvA (LXM64_05920).
* (Gal)1 (GlcNAc)2 (S)1 <=> (Gal)1 (GlcNAc)1 (S)1. G13074 + H2O <=> G01391 + N-Acetyl-D-glucosamine (R07809, EC 3.2.1.52). Catalysed by hexosaminidase: LXM64_12475.
* (Gal)1 (GlcNAc)2 (S)2 <=> (Gal)1 (GlcNAc)1 (S)1. G13073 + H2O <=> G01391 + N-Acetyl-D-glucosamine 6-sulfate (R07810, EC 3.2.1.52). Catalysed by hexosaminidase: LXM64_12475.
* S-Adenosyl-L-homocysteine <=> S-Ribosyl-L-homocysteine. S-Adenosyl-L-homocysteine + H2O <=> S-Ribosyl-L-homocysteine + Adenine (R00194, EC 3.2.2.9). Catalysed by adenosylhomocysteine nucleosidase: LXM64_03125.
* Very-long-chain acyl-CoA <=> Very-long-chain alpha-carboxyacyl-CoA. ATP + Very-long-chain acyl-CoA + HCO3- <=> ADP + Orthophosphate + Very-long-chain alpha-carboxyacyl-CoA (R13256, EC 6.4.1.-). Catalysed by acetyl-CoA/propionyl-CoA/long-chain acyl-CoA carboxylase, biotin carboxylase, biotin carboxyl carrier protein: LXM64_12170; propionyl-CoA/long-chain acyl-CoA carboxylase carboxyl transferase subunit: LXM64_12135.
* L-Arginine <=> L-Ornithine + Urea. L-Arginine + H2O <=> L-Ornithine + Urea (R00551, EC 3.5.3.1). Catalysed by arginase: LXM64_11630.
